KBase model GCF_000237065.1: D-Glutamine and D-glutamate metabolism
Organism: Pseudomonas ogarae
3 reactions and 3 genes.
The model file names no subsystems; reactions are grouped by the subsystem or pathway that their identifiers have in BiGG, VMH, KEGG or MetaCyc, so a group may be only a fragment of its pathway.

1. UDP-N-acetylmuramate:L-alanine ligase (ADP-forming) (rxn02286_c0), EC 6.3.2.8
   ATP + L-Alanine + UDP-MurNAc -> ADP + Phosphate + H+ + UDP-N-acetylmuramoyl-L-alanine  (cytosol)
   Genes: PSF113_RS54700

2. UDP-N-acetylmuramoyl-L-alanine:D-glutamate ligase(ADP-forming) (rxn02008_c0), EC 6.3.2.9
   ATP + D-Glutamate + UDP-N-acetylmuramoyl-L-alanine -> ADP + Phosphate + H+ + UDP-N-acetylmuramoyl-L-alanyl-D-glutamate  (cytosol)
   Genes: PSF113_RS54715

3. glutamate racemase (rxn00193_c0), EC 5.1.1.3
   L-Glutamate <-> D-Glutamate  (cytosol)
   Genes: PSF113_RS55415

Genes: PSF113_RS54700, PSF113_RS54715, PSF113_RS55415